One subsystem of BPE_RA4 (Devlin-Moyer/macaw), a genome-scale metabolic model of an organism or community that the file does not name: 6 reactions and 8 genes.

- NADH + H+ + Aldophosphamide => NAD+ + Alcophosphamide in the system. alcophosphamide:NAD+ oxidoreductase (EC 1.1.1.1), encoded by BP3751 or BP2864 or BP0777 or BP2601 or BP3708 or BP0800 or BP2283.
- NAD+ + 2-Phenyl-1,3-propanediol monocarbamate => NADH + H+ + 3-Carbamoyl-2-phenylpropionaldehyde in the system. 2-phenyl-1,3-propanediol monocarbamate:NAD+ oxidoreductase (EC 1.1.1.1), encoded by BP3751 or BP2864 or BP0777 or BP2601 or BP3708 or BP0800 or BP2283.
- NAD+ + 4-Hydroxy-5-phenyltetrahydro-1,3-oxazin-2-one => NADH + H+ + 5-Phenyl-1,3-oxazinane-2,4-dione in the system. 4-hydroxy-5-phenyltetrahydro-1,3-oxazin-2-one:NAD+ oxidoreductase (EC 1.1.1.1), encoded by BP3751 or BP2864 or BP0777 or BP2601 or BP3708 or BP0800 or BP2283.
- H2O + Oxygen + Citalopram => Hydrogen peroxide + Dimethylamine + Citalopram aldehyde in the system. Citalopram:oxygen oxidoreductase(deaminating)(flavin-containing) (EC 1.4.3.4), encoded by BP2602.
- H2O + Oxygen + Demethylcitalopram => Hydrogen peroxide + Methylamine + Citalopram aldehyde in the system. Demethylcitalopram:oxygen oxidoreductase(deaminating)(flavin-containing) (EC 1.4.3.4), encoded by BP2602.
- H2O + Oxygen + Didemethylcitalopram => Ammonia + Hydrogen peroxide + Citalopram aldehyde in the system. didemethylcitalopram:oxygen oxidoreductase(deaminating)(flavin-containing) (EC 1.4.3.4), encoded by BP2602.

Subsystem: Drug metabolism - cytochrome P450